One subsystem of Generic genome-scale metabolic model of Homo sapiens (vttresearch/Comp2GPR), a genome-scale metabolic model of Homo sapiens: 15 reactions and 20 genes.
The model file names no subsystems; reactions are grouped by the subsystem or pathway that their identifiers have in BiGG, VMH, KEGG or MetaCyc, so a group may be only a fragment of its pathway.

reaction | equation | compartment | EC | gene rule | PMID
Lauroyl-CoA hydrolase | H2O + lauroyl-CoA -> CoA + H+ + lauric acid | cytosol | 3.1.2.2 | ACOT1 or ACOT7 or BAAT or ACOT13 | -
Stearoyl-CoA hydrolase | H2O + stearoyl-CoA -> CoA + H+ + stearate | cytosol | 3.1.2.2 | ACOT1 or ACOT7 or BAAT or ACOT13 or THEM4 | 10092594, 9153233, 16103133, 16940157, 16103133, 16940157, 10578051, 16103133, 16940157, 16103133, 16940157, 16103133, 16940157, 16940157
palmitoyl-CoA hydrolase | H2O + stearoyl-CoA <-> CoA + H+ + stearate | peroxisome | 3.1.2.2 | ACOT8 or BAAT or ACOT4 | 10092594, 10578051, 16103133, 16940157, 9153233
palmitoyl-CoA:L-carnitine O-palmitoyltransferase | CoA + malonyl-carnitine <-> L-carnitine + malonyl-CoA | cytosol | 2.3.1.21 | CPT1A or CPT1C or CPT1B | 1735445, 1988962, 2355017, 6361812, 7892212
palmitoyl-CoA:L-carnitine O-palmitoyltransferase | CoA + malonyl-carnitine <-> L-carnitine + malonyl-CoA | mitochondria | 2.3.1.7 | CRAT or CPT2 | 1735445, 1988962, 2355017, 6361812, 7892212
palmitoyl-CoA:L-carnitine O-palmitoyltransferase | CoA + malonyl-carnitine <-> L-carnitine + malonyl-CoA | endoplasmic reticulum | 2.3.1.7 | CRAT | 1735445, 1988962, 2355017, 6361812, 7892212
palmitoyl-CoA:L-carnitine O-palmitoyltransferase | CoA + L-palmitoylcarnitine <-> L-carnitine + palmitoyl-CoA | endoplasmic reticulum | 2.3.1.7 | CRAT | 1735445, 1988962, 2355017, 6361812, 7892212, 7711730
palmitoyl-CoA:L-carnitine O-palmitoyltransferase | CoA + palmitoleoyl-carnitine <-> L-carnitine + palmitoleoyl-CoA | endoplasmic reticulum | 2.3.1.7 | CRAT | 1735445, 1988962, 2355017, 6361812, 7892212
palmitoyl-CoA:L-carnitine O-palmitoyltransferase | CoA + linoleic-carnitine <-> L-carnitine + linoleoyl-CoA | endoplasmic reticulum | 2.3.1.7 | CRAT | -
palmitoyl-CoA:L-carnitine O-palmitoyltransferase | arachidonyl-carnitine + CoA <-> arachidonyl-CoA + L-carnitine | endoplasmic reticulum | 2.3.1.7 | CRAT | -
palmitoyl-CoA:L-carnitine O-palmitoyltransferase | CoA + malonyl-carnitine <-> L-carnitine + malonyl-CoA | peroxisome | 2.3.1.21 | CPT1A or CPT1C or CPT1B | 1735445, 1988962, 2355017, 6361812, 7892212
Octanoyl-CoA hydrolase | H2O + octanoyl-CoA -> CoA + H+ + octanoic acid | cytosol | 3.1.2.2 | ACOT7 | -
Decanoyl-CoA hydrolase | decanoyl-CoA + H2O -> CoA + decanoic acid + H+ | cytosol | 3.1.2.2 | ACOT7 | -
long-chain-fatty-acid-CoA ligase (myristic acid) | ATP + CoA + myristic acid -> AMP + myristoyl-CoA + PPi | cytosol | 6.2.1.3 | ACSL4 or ACSBG1 or ACSL3 or ACSBG2 or SLC27A2 or ACSL1 or ACSL6 or ACSL5 | -
Myristoyl-CoA hydrolase | H2O + myristoyl-CoA -> CoA + H+ + myristic acid | cytosol | 3.1.2.2 | ACOT1 or ACOT7 or BAAT or ACOT13 or THEM4 | -

Genes: ACOT1, ACOT7, BAAT, ACOT13, ACSL4, ACSBG1, ACSL3, ACSBG2, SLC27A2, ACSL1, ACSL6, ACSL5, THEM4, ACOT8, ACOT4, CPT1A, CPT1C, CPT1B, CRAT, CPT2

Subsystem: Fatty Acid Degradation